AGORA2 Escherichia coli KTE142: Alanine and aspartate metabolism
Organism: Escherichia coli KTE142
12 reactions and 16 genes.

1. Alanine Racemase, EC 5.1.1.1
   L-alanine ⇌ D-alanine  (cytosol)
   Genes: 1182722.3.769.peg or 1182722.3.3535.peg

2. D-alanine--D-alanine ligase (EC 6.3.2.4)
   2 D-alanine + ATP → ADP + D-Alanyl-D-alanine + proton + hydrogenphosphate  (cytosol)

3. D-Amino acid dehydrogenase, EC 1.4.99.1
   D-alanine + Flavin adenine dinucleotide oxidized + Water → Flavin adenine dinucleotide reduced + Ammonium + Pyruvate  (cytosol)
   Genes: WP_001266908.1 or A1YU_RS19265

4. N-Acetyl-L-Aspartate Amidohydrolase, EC 3.5.1.15
   N-acetyl-L-aspartate(2-) + Water → Acetate + L-aspartate  (cytosol)
   Genes: A1YU_RS16395

5. Argininosuccinate Synthase, EC 6.3.4.5
   L-aspartate + ATP + L-citrulline → AMP + N(omega)-(L-Arginino)succinate + proton + Diphosphate  (cytosol)
   Genes: 1182722.3.2577_23.peg

6. Argininosuccinate Lyase, EC 4.3.2.1
   N(omega)-(L-Arginino)succinate ⇌ L-arginine + Fumarate  (cytosol)
   Genes: 1182722.3.3438_26.peg or 1182722.3.728_25.peg

7. Asparagine Synthase (Glutamine-Hydrolysing), EC 6.3.5.4
   L-aspartate + ATP + L-glutamine + Water → AMP + L-asparagine + L-glutamate + proton + Diphosphate  (cytosol)
   Genes: 1182722.3.195_11.peg

8. L Aspartate ammonia ligase ADP forming
   L-aspartate + ATP + Ammonium ⇌ ADP + L-asparagine + proton + hydrogenphosphate  (cytosol)
   Genes: A1YU_RS10145

9. L-Asparagine Amidohydrolase / Cyanoamino Acid Metabolism / Nitrogen Metabolism Ec:3.5.1.1 Ec:3.5.1.38
   L-asparagine + Water → L-aspartate + Ammonium  (cytosol)
   Genes: 1182722.3.2334_15.peg

10. asparagine synthetase, EC 6.3.1.1
   L-aspartate + ATP + Ammonium → AMP + L-asparagine + proton + Diphosphate  (cytosol)
   Genes: 1182722.3.3217.peg

11. L-aspartase, EC 4.3.1.1
   L-aspartate → Fumarate + Ammonium  (cytosol)
   Genes: WP_000069437.1 or A1YU_RS04225

12. Aspartate Transaminase, EC 2.6.1.1
   2-Oxoglutarate + L-aspartate ⇌ L-glutamate + Oxaloacetate  (cytosol)
   Genes: 1182722.3.3822.peg or 1182722.3.489.peg

Genes: 1182722.3.769.peg, 1182722.3.3535.peg, 1182722.3.3438_26.peg, 1182722.3.728_25.peg, 1182722.3.2577_23.peg, 1182722.3.195_11.peg, 1182722.3.3217.peg, A1YU_RS10145, WP_000069437.1, A1YU_RS04225, 1182722.3.3822.peg, 1182722.3.489.peg, WP_001266908.1, A1YU_RS19265, A1YU_RS16395, 1182722.3.2334_15.peg